Cardiolipin Biosynthesis CL(11:0/11:0/a-13:0/19:0) (PW184391)

Organism: Homo sapiens
Category: Metabolic

Reactions among these elements
1. Dihydroxyacetone phosphate + NADH => Glycerol 3-phosphate + NAD; enzyme: Glycerol-3-phosphate dehydrogenase [NAD(+)], cytoplasmic (GPD1)

Proteins
Glycerol-3-phosphate dehydrogenase [NAD(+)], cytoplasmic (GPD1, P21695); 1-Acyl-sn-glycerol-3-phosphate acyltransferase epsilon (AGPAT5, Q9NUQ2); Phosphatidate cytidylyltransferase 2 (CDS2, O95674); CDP-diacylglycerol--glycerol-3-phosphate 3-phosphatidyltransferase, mitochondrial (PGS1, Q32NB8); Phosphatidylglycerophosphatase and protein-tyrosine phosphatase 1 (PTPMT1, Q8WUK0); Cardiolipin synthase (CRLS1, Q9UJA2); Glycerol-3-phosphate acyltransferase

Genes in the diagram
GPAM

Metabolites
Coenzyme A; Cytidine monophosphate; Cytidine triphosphate; Dihydroxyacetone phosphate; Glycerol 3-phosphate; Hydrogen Ion; NAD; NADH; PG(16:0/16:0); Phosphate; Pyrophosphate; Undecanoyl-CoA; Water

Description
Cardiolipin (CL) is an important component of the inner mitochondrial membrane where it constitutes about 20% of the total lipid composition. It is essential for the optimal function of numerous enzymes that are involved in mitochondrial energy metabolism (Wikipedia). Cardiolipin biosynthesis occurs mainly in the mitochondria, but there also exists an alternative synthesis route for CDP-diacylglycerol that takes place in the endoplasmic reticulum. This second route may supplement this pathway. All membrane-localized enzymes are coloured dark green in the image. First, dihydroxyacetone phosphate (or glycerone phosphate) from glycolysis is used by the cytosolic enzyme glycerol-3-phosphate dehydrogenase [NAD(+)] to synthesize sn-glycerol 3-phosphate. Second, the mitochondrial outer membrane enzyme glycerol-3-phosphate acyltransferase esterifies an acyl-group to the sn-1 position of sn-glycerol 3-phosphate to form 1-acyl-sn-glycerol 3-phosphate (lysophosphatidic acid or LPA). Third, the enzyme 1-acyl-sn-glycerol-3-phosphate acyltransferase converts LPA into phosphatidic acid (PA or 1,2-diacyl-sn-glycerol 3-phosphate) by esterifying an acyl-group to the sn-2 position of the glycerol backbone. PA is then transferred to the inner mitochondrial membrane to continue cardiolipin synthesis. Fourth, magnesium-dependent phosphatidate cytidylyltransferase catalyzes the conversion of PA into CDP-diacylglycerol. Fifth, CDP-diacylglycerol--glycerol-3-phosphate 3-phosphatidyltransferase synthesizes phosphatidylglycerophosphate (PGP). Sixth, phosphatidylglycerophosphatase and protein-tyrosine phosphatase dephosphorylates PGP to form phosphatidylglycerol (PG). Last, cardiolipin synthase catalyzes the synthesis of cardiolipin by transferring a phosphatidyl group from a second CDP-diacylglycerol to PG. It requires a divalent metal cation cofactor.

References
PMID 16678169, PMID 21173190, PMID 22409430, PMID 18238778